A KEGG organism pathway
Organism: Prochlorococcus marinus MIT 9313 (Prokaryotes > Bacteria > Cyanobacteriota > Prochlorococcus)
Genes are placed on KEGG's reference pathway by orthology. The organism may not use every step.

## Reaction sequence 1 (genes listed for only part of it)
1) 5-Phospho-alpha-D-ribose 1-diphosphate <=> 1-(5-Phospho-D-ribosyl)-ATP. 1-(5-Phospho-D-ribosyl)-ATP + Diphosphate <=> ATP + 5-Phospho-alpha-D-ribose 1-diphosphate (R01071, EC 2.4.2.17). Catalysed by ATP phosphoribosyltransferase: PMT_1193; ATP phosphoribosyltransferase regulatory subunit: PMT_0698.
2) 1-(5-Phospho-D-ribosyl)-ATP => Phosphoribosyl-AMP. 1-(5-Phospho-D-ribosyl)-ATP + H2O <=> Phosphoribosyl-AMP + Diphosphate (R04035, EC 3.6.1.31). Catalysed by phosphoribosyl-AMP cyclohydrolase / phosphoribosyl-ATP pyrophosphohydrolase: PMT_0453.
3) Phosphoribosyl-AMP => 5-(5-Phospho-D-ribosylaminoformimino)-1-(5-phosphoribosyl)-imidazole-4-carboxamide. Phosphoribosyl-AMP + H2O <=> 5-(5-Phospho-D-ribosylaminoformimino)-1-(5-phosphoribosyl)-imidazole-4-carboxamide (R04037, EC 3.5.4.19). Catalysed by phosphoribosyl-AMP cyclohydrolase / phosphoribosyl-ATP pyrophosphohydrolase: PMT_0453.
4) 5-(5-Phospho-D-ribosylaminoformimino)-1-(5-phosphoribosyl)-imidazole-4-carboxamide <=> N-(5'-Phospho-D-1'-ribulosylformimino)-5-amino-1-(5''-phospho-D-ribosyl)-4-imidazolecarboxamide (R04640, EC 5.3.1.16). Catalysed by phosphoribosylformimino-5-aminoimidazole carboxamide ribotide isomerase: PMT_0520.
5) N-(5'-Phospho-D-1'-ribulosylformimino)-5-amino-1-(5''-phospho-D-ribosyl)-4-imidazolecarboxamide => D-erythro-1-(Imidazol-4-yl)glycerol 3-phosphate. N-(5'-Phospho-D-1'-ribulosylformimino)-5-amino-1-(5''-phospho-D-ribosyl)-4-imidazolecarboxamide + L-Glutamine <=> D-erythro-1-(Imidazol-4-yl)glycerol 3-phosphate + 1-(5'-Phosphoribosyl)-5-amino-4-imidazolecarboxamide + L-Glutamate (R04558, EC 4.3.2.10). Catalysed by imidazole glycerol-phosphate synthase subunit HisF: PMT_0100, PMT_0274; imidazole glycerol-phosphate synthase subunit HisH: PMT_0099, PMT_1128.
6) D-erythro-1-(Imidazol-4-yl)glycerol 3-phosphate => 3-(Imidazol-4-yl)-2-oxopropyl phosphate. D-erythro-1-(Imidazol-4-yl)glycerol 3-phosphate <=> 3-(Imidazol-4-yl)-2-oxopropyl phosphate + H2O (R03457, EC 4.2.1.19). Catalysed by imidazoleglycerol-phosphate dehydratase: PMT_1880.
7) 3-(Imidazol-4-yl)-2-oxopropyl phosphate <=> L-Histidinol phosphate. L-Histidinol phosphate + 2-Oxoglutarate <=> 3-(Imidazol-4-yl)-2-oxopropyl phosphate + L-Glutamate (R03243, EC 2.6.1.9). Catalysed by histidinol-phosphate aminotransferase: PMT_2069.
8) L-Histidinol phosphate => L-Histidinol. Reaction R03013. No gene is listed for this step.
9) L-Histidinol => L-Histidinal. L-Histidinol + NAD+ <=> L-Histidinal + NADH + H+ (R03012, EC 1.1.1.23). Catalysed by histidinol dehydrogenase: PMT_1510.
10) L-Histidinal => L-Histidine. L-Histidinal + H2O + NAD+ <=> L-Histidine + NADH + H+ (R01163, EC 1.1.1.23). Catalysed by histidinol dehydrogenase: PMT_1510.

## Further reactions
- L-Histidine => Hercynine. L-Histidine + 3 S-Adenosyl-L-methionine + H+ <=> Hercynine + 3 S-Adenosyl-L-homocysteine (R01169, EC 2.1.1.44). Catalysed by L-histidine Nalpha-methyltransferase: PMT_0151.
- Imidazole-4-acetaldehyde => Imidazole-4-acetate. Imidazole-4-acetaldehyde + NAD+ + H2O <=> Imidazole-4-acetate + NADH + H+ (R04065, EC 1.2.1.3). Catalysed by aldehyde dehydrogenase (NAD+): PMT_0191.
- N-Formyl-L-aspartate => L-Aspartate. N-Formyl-L-aspartate + H2O <=> Formate + L-Aspartate (R00526, EC 3.5.1.15). Catalysed by aspartoacylase: PMT_1537.

Name of this pathway: Histidine metabolism - Prochlorococcus marinus MIT 9313
KEGG pathway pmt00340
Class: Metabolism > Amino acid metabolism
